Bifidobacterium longum longum CCUG 52486 (cgj-tang/MAMBO_MCMC_run): Glycerophospholipid metabolism
Organism: Bifidobacterium longum
88 reactions and 8 genes.
The model file names no subsystems; reactions are grouped by the subsystem or pathway that their identifiers have in BiGG, VMH, KEGG or MetaCyc, so a group may be only a fragment of its pathway.

reaction | equation | compartment | EC | gene rule | PMID
myristoyl-1-acylglycerol-3-phosphate O-acyltransferase | 1-tetradecanoyl-sn-glycerol 3-phosphate + Tetradecanoyl-CoA (n-C14:0CoA) -> CoA + 1,2-ditetradecanoyl-sn-glycerol 3-phosphate | cytosol | 2.3.1.51 | 0000000.0.peg.1462 [g20] or 0000000.0.peg.342 [g21] | -
CDP-diacylglycerol synthetase (n-C14:0) | CTP + H+ + 1,2-ditetradecanoyl-sn-glycerol 3-phosphate -> CDP-1,2-ditetradecanoylglycerol + Diphosphate | cytosol | 2.7.7.41 | 0000000.0.peg.1557 [g136] | -
Phosphatidylglycerol synthase (n-C14:0) | CDP-1,2-ditetradecanoylglycerol + Glycerol 3-phosphate -> CMP + H+ + Phosphatidylglycerophosphate (ditetradecanoyl, n-C14:0) | cytosol | 2.7.8.5 | 0000000.0.peg.1450 [g342] or 0000000.0.peg.888 [g343] | -
palmitoyl-1-acylglycerol-3-phosphate O-acyltransferase | 1-hexadecanoyl-sn-glycerol 3-phosphate + Palmitoyl-CoA (n-C16:0CoA) -> CoA + 1,2-dihexadecanoyl-sn-glycerol 3-phosphate | cytosol | 2.3.1.51 | 0000000.0.peg.1462 [g20] or 0000000.0.peg.342 [g21] | -
CDP-diacylglycerol synthetase (n-C16:0) | CTP + H+ + 1,2-dihexadecanoyl-sn-glycerol 3-phosphate -> CDP-1,2-dihexadecanoylglycerol + Diphosphate | cytosol | 2.7.7.41 | 0000000.0.peg.1557 [g136] | -
Phosphatidylglycerol synthase (n-C16:0) | CDP-1,2-dihexadecanoylglycerol + Glycerol 3-phosphate -> CMP + H+ + Phosphatidylglycerophosphate (dihexadecanoyl, n-C16:0) | cytosol | 2.7.8.5 | 0000000.0.peg.1450 [g342] or 0000000.0.peg.888 [g343] | -
stearoyl-1-acylglycerol-3-phosphate O-acyltransferase | 1-octadecanoyl-sn-glycerol 3-phosphate + Stearoyl-CoA (n-C18:0CoA) -> CoA + 1,2-dioctadecanoyl-sn-glycerol 3-phosphate | cytosol | 2.3.1.51 | 0000000.0.peg.1462 [g20] or 0000000.0.peg.342 [g21] | -
CDP-diacylglycerol synthetase (n-C18:0) | CTP + H+ + 1,2-dioctadecanoyl-sn-glycerol 3-phosphate -> CDP-1,2-dioctadecanoylglycerol + Diphosphate | cytosol | 2.7.7.41 | 0000000.0.peg.1557 [g136] | -
Phosphatidylglycerol synthase (n-C18:0) | CDP-1,2-dioctadecanoylglycerol + Glycerol 3-phosphate -> CMP + H+ + Phosphatidylglycerophosphate (dioctadecanoyl, n-C18:0) | cytosol | 2.7.8.5 | 0000000.0.peg.1450 [g342] or 0000000.0.peg.888 [g343] | -
anteisopentadecanoyl-1-acylglycerol-3-phosphate O-acyltransferase | 1-anteisopentadecanoyl-sn-glycerol 3-phosphate (12-methyl-tetradecanoyl, anteiso-C15) + fa4coa,Anteiso-C15:0 CoA Anteisopentadecanoyl-CoA -> CoA + H+ + 1,2-dianteisopentadecanoyl-sn-glycerol 3-phosphate (12-methyl-tetradecanoyl, anteiso-C15) | cytosol | 2.3.1.51 | 0000000.0.peg.1462 [g20] or 0000000.0.peg.342 [g21] | -
anteisopentadecanoyl-phosphatidate cytidylyltransferase | CTP + H+ + 1,2-dianteisopentadecanoyl-sn-glycerol 3-phosphate (12-methyl-tetradecanoyl, anteiso-C15) -> CDP-1,2-dianteisopentadecanoylglycerol (12-methyl-tetradecanoyl, anteiso-C15) + Diphosphate | cytosol | 2.7.7.41 | 0000000.0.peg.1557 [g136] | -
anteisopentadecanoyl-CDPdiacylglycerolsn-glycerol-3-phosphate 3-phosphatidyltransferase | CDP-1,2-dianteisopentadecanoylglycerol (12-methyl-tetradecanoyl, anteiso-C15) + Glycerol 3-phosphate -> CMP + H+ + Phosphatidylglycerophosphate (12-methyl-tetradecanoyl, anteiso-C15) | cytosol | 2.7.8.5 | 0000000.0.peg.1450 [g342] or 0000000.0.peg.888 [g343] | -
anteisoheptadecanoyl-1-acylglycerol-3-phosphate O-acyltransferase | 1-anteisoheptadecanoyl-sn-glycerol 3-phosphate (14-methyl-hexadecanoyl, anteiso-C17) + fa12coa,Anteiso-C17:0 CoA Anteisoheptadecanoyl-CoA -> CoA + 1,2-dianteisoheptadecanoyl-sn-glycerol 3-phosphate (14-methyl-hexadecanoyl, anteiso-C17) | cytosol | 2.3.1.51 | 0000000.0.peg.1462 [g20] or 0000000.0.peg.342 [g21] | -
anteisoheptadecanoyl-phosphatidate cytidylyltransferase | CTP + H+ + 1,2-dianteisoheptadecanoyl-sn-glycerol 3-phosphate (14-methyl-hexadecanoyl, anteiso-C17) -> CDP-1,2-dianteisoheptadecanoylglycerol (14-methyl-hexadecanoyl, anteiso-C17) + Diphosphate | cytosol | 2.7.7.41 | 0000000.0.peg.1557 [g136] | -
anteisoheptadecanoyl-CDPdiacylglycerolsn-glycerol-3-phosphate 3-phosphatidyltransferase | CDP-1,2-dianteisoheptadecanoylglycerol (14-methyl-hexadecanoyl, anteiso-C17) + Glycerol 3-phosphate -> CMP + H+ + Phosphatidylglycerophosphate (14-methyl-hexadecanoyl, anteiso-C17) | cytosol | 2.7.8.5 | 0000000.0.peg.1450 [g342] or 0000000.0.peg.888 [g343] | -
isotetradecanoyl-1-acylglycerol-3-phosphate O-acyltransferase | 1-isotetradecanoyl-sn-glycerol 3-phosphate (12-methyl-tridecanoyl, iso-C14) + fa1coa,Iso-C14:0 CoA Isotetradecanoyl-CoA -> CoA + H+ + 1,2-diisotetradecanoyl-sn-glycerol 3-phosphate (12-methyl-tridecanoyl, iso-C14) | cytosol | 2.3.1.51 | 0000000.0.peg.1462 [g20] or 0000000.0.peg.342 [g21] | -
isotetradecanoyl-phosphatidate cytidylyltransferase | CTP + H+ + 1,2-diisotetradecanoyl-sn-glycerol 3-phosphate (12-methyl-tridecanoyl, iso-C14) -> CDP-1,2-diisotetradecanoylglycerol (12-methyl-tridecanoyl, iso-C14) + Diphosphate | cytosol | 2.7.7.41 | 0000000.0.peg.1557 [g136] | -
isotetradecanoyl-CDPdiacylglycerolsn-glycerol-3-phosphate 3-phosphatidyltransferase | CDP-1,2-diisotetradecanoylglycerol (12-methyl-tridecanoyl, iso-C14) + Glycerol 3-phosphate -> CMP + H+ + Phosphatidylglycerophosphate (12-methyltridecanoyl, iso-C14) | cytosol | 2.7.8.5 | 0000000.0.peg.1450 [g342] or 0000000.0.peg.888 [g343] | -
isopentadecanoyl-1-acylglycerol-3-phosphate O-acyltransferase | 1-isopentadecanoyl-sn-glycerol 3-phosphate (13-methyl-tetradecanoyl, iso-C15) + fa3coa,Iso-C15:0 CoA Isopentadecanoyl-CoA -> CoA + H+ + 1,2-diisopentadecanoyl-sn-glycerol 3-phosphate (13-methyl-tetradecanoyl, iso-C15) | cytosol | 2.3.1.51 | 0000000.0.peg.1462 [g20] or 0000000.0.peg.342 [g21] | -
isopentadecanoyl-phosphatidate cytidylyltransferase | CTP + H+ + 1,2-diisopentadecanoyl-sn-glycerol 3-phosphate (13-methyl-tetradecanoyl, iso-C15) -> CDP-1,2-diisopentadecanoylglycerol (13-methyl-tetradecanoyl, iso-C15) + Diphosphate | cytosol | 2.7.7.41 | 0000000.0.peg.1557 [g136] | -
isopentadecanoyl-CDPdiacylglycerolsn-glycerol-3-phosphate 3-phosphatidyltransferase | CDP-1,2-diisopentadecanoylglycerol (13-methyl-tetradecanoyl, iso-C15) + Glycerol 3-phosphate -> CMP + H+ + Phosphatidylglycerophosphate (13-methyltetradecanoyl, iso-C15) | cytosol | 2.7.8.5 | 0000000.0.peg.1450 [g342] or 0000000.0.peg.888 [g343] | -
isohexadecanoyl-1-acylglycerol-3-phosphate O-acyltransferase | 1-isohexadecanoyl-sn-glycerol 3-phosphate (14-methyl-pentadecanoyl, iso-C16) + fa6coa,Iso-C16:0 CoA Isohexadecanoyl-CoA -> CoA + H+ + 1,2-diisohexadecanoyl-sn-glycerol 3-phosphate (14-methyl-pentadecanoyl, iso-C16) | cytosol | 2.3.1.51 | 0000000.0.peg.1462 [g20] or 0000000.0.peg.342 [g21] | -
isohexadecanoyl-phosphatidate cytidylyltransferase | CTP + H+ + 1,2-diisohexadecanoyl-sn-glycerol 3-phosphate (14-methyl-pentadecanoyl, iso-C16) -> CDP-1,2-diisohexadecanoylglycerol (14-methyl-pentadecanoyl, iso-C16) + Diphosphate | cytosol | 2.7.7.41 | 0000000.0.peg.1557 [g136] | -
isohexadecanoyl-CDPdiacylglycerolsn-glycerol-3-phosphate 3-phosphatidyltransferase | CDP-1,2-diisohexadecanoylglycerol (14-methyl-pentadecanoyl, iso-C16) + Glycerol 3-phosphate -> CMP + H+ + Phosphatidylglycerophosphate (14-methylpentadecanoyl, iso-C16) | cytosol | 2.7.8.5 | 0000000.0.peg.1450 [g342] or 0000000.0.peg.888 [g343] | -
isoheptadecanoyl-1-acylglycerol-3-phosphate O-acyltransferase | 1-isoheptadecanoyl-sn-glycerol 3-phosphate (15-methyl-hexadecanoyl, iso-C17) + fa11coa, Iso-C17:0 CoA Isoheptadecanoyl-CoA -> CoA + 1,2-diisoheptadecanoyl-sn-glycerol 3-phosphate (15-methyl-hexadecanoyl, iso-C17) | cytosol | 2.3.1.51 | 0000000.0.peg.1462 [g20] or 0000000.0.peg.342 [g21] | -
isoheptadecanoyl-phosphatidate cytidylyltransferase | CTP + H+ + 1,2-diisoheptadecanoyl-sn-glycerol 3-phosphate (15-methyl-hexadecanoyl, iso-C17) -> CDP-1,2-diisoheptadecanoylglycerol (15-methyl-hexadecanoyl, iso-C17) + Diphosphate | cytosol | 2.7.7.41 | 0000000.0.peg.1557 [g136] | -
isoheptadecanoyl-CDPdiacylglycerolsn-glycerol-3-phosphate 3-phosphatidyltransferase | CDP-1,2-diisoheptadecanoylglycerol (15-methyl-hexadecanoyl, iso-C17) + Glycerol 3-phosphate -> CMP + H+ + Phosphatidylglycerophosphate (15-methyl-hexadecanoyl, iso-C17) | cytosol | 2.7.8.5 | 0000000.0.peg.1450 [g342] or 0000000.0.peg.888 [g343] | -
1-tetradecanoyl-sn-glycerol 3-phosphate O-acyltransferase (n-C12:0) | 1-acyl-sn-glycerol 3-phosphate(2-) + Dodecanoyl-ACP (n-C12:0ACP) -> acyl carrier protein + 1,2-didodecanoyl-sn-glycerol 3-phosphate | cytosol | 2.3.1.51 | 0000000.0.peg.1462 [g20] or 0000000.0.peg.342 [g21] | -
CDP-diacylglycerol synthetase (n-C12:0) | CTP + H+ + 1,2-didodecanoyl-sn-glycerol 3-phosphate -> CDP-1,2-didodecanoylglycerol + Diphosphate | cytosol | 2.7.7.41 | 0000000.0.peg.1557 [g136] | -
Phosphatidylglycerol synthase (n-C12:0) | CDP-1,2-didodecanoylglycerol + Glycerol 3-phosphate -> CMP + H+ + Phosphatidylglycerophosphate (didodecanoyl, n-C12:0) | cytosol | 2.7.8.5 | 0000000.0.peg.1450 [g342] or 0000000.0.peg.888 [g343] | -
1-tetradecanoyl-sn-glycerol 3-phosphate O-acyltransferase (n-C14:0) | 1-tetradecanoyl-sn-glycerol 3-phosphate + Myristoyl-ACP (n-C14:0ACP) -> acyl carrier protein + 1,2-ditetradecanoyl-sn-glycerol 3-phosphate | cytosol | 2.3.1.51 | 0000000.0.peg.1462 [g20] or 0000000.0.peg.342 [g21] | -
1-tetradec-7-enoyl-sn-glycerol 3-phosphate O-acyltransferase (n-C14:1) | 1-tetradec-7-enoyl-sn-glycerol 3-phosphate + cis-tetradec-7-enoyl-[acyl-carrier protein] (n-C14:1) -> acyl carrier protein + 1,2-ditetradec-7-enoyl-sn-glycerol 3-phosphate | cytosol | 2.3.1.51 | 0000000.0.peg.1462 [g20] or 0000000.0.peg.342 [g21] | -
CDP-diacylglycerol synthetase (n-C14:1) | CTP + H+ + 1,2-ditetradec-7-enoyl-sn-glycerol 3-phosphate -> CDP-1,2-ditetradec-7-enoylglycerol + Diphosphate | cytosol | 2.7.7.41 | 0000000.0.peg.1557 [g136] | -
Phosphatidylglycerol synthase (n-C14:1) | CDP-1,2-ditetradec-7-enoylglycerol + Glycerol 3-phosphate -> CMP + H+ + Phosphatidylglycerophosphate (ditetradec-7-enoyl, n-C14:1) | cytosol | 2.7.8.5 | 0000000.0.peg.1450 [g342] or 0000000.0.peg.888 [g343] | -
1-hexadecanoyl-sn-glycerol 3-phosphate O-acyltransferase (n-C16:0) | 1-hexadecanoyl-sn-glycerol 3-phosphate + Palmitoyl-ACP (n-C16:0ACP) -> acyl carrier protein + 1,2-dihexadecanoyl-sn-glycerol 3-phosphate | cytosol | 2.3.1.51 | 0000000.0.peg.1462 [g20] or 0000000.0.peg.342 [g21] | -
1-hexadec-7-enoyl-sn-glycerol 3-phosphate O-acyltransferase (n-C16:1) | 1-hexadec-9-enoyl-sn-glycerol 3-phosphate + cis-hexadec-9-enoyl-[acyl-carrier protein] (n-C16:1) -> acyl carrier protein + 1,2-dihexadec-9-enoyl-sn-glycerol 3-phosphate | cytosol | 2.3.1.51 | 0000000.0.peg.1462 [g20] or 0000000.0.peg.342 [g21] | -
CDP-diacylglycerol synthetase (n-C16:1) | CTP + H+ + 1,2-dihexadec-9-enoyl-sn-glycerol 3-phosphate -> CDP-1,2-dihexadec-9-enoylglycerol + Diphosphate | cytosol | 2.7.7.41 | 0000000.0.peg.1557 [g136] | -
Phosphatidylglycerol synthase (n-C16:1) | CDP-1,2-dihexadec-9-enoylglycerol + Glycerol 3-phosphate -> CMP + H+ + Phosphatidylglycerophosphate (dihexadec-9-enoyl, n-C16:1) | cytosol | 2.7.8.5 | 0000000.0.peg.1450 [g342] or 0000000.0.peg.888 [g343] | -
1-octadecanoyl-sn-glycerol 3-phosphate O-acyltransferase (n-C18:0) | 1-octadecanoyl-sn-glycerol 3-phosphate + Octadecanoyl-ACP (n-C18:0ACP) -> acyl carrier protein + 1,2-dioctadecanoyl-sn-glycerol 3-phosphate | cytosol | 2.3.1.51 | 0000000.0.peg.1462 [g20] or 0000000.0.peg.342 [g21] | -
1-octadec-7-enoyl-sn-glycerol 3-phosphate O-acyltransferase (n-C18:1) | 1-octadec-11-enoyl-sn-glycerol 3-phosphate + cis-octadec-11-enoyl-[acyl-carrier protein] (n-C18:1) -> acyl carrier protein + 1,2-dioctadec-11-enoyl-sn-glycerol 3-phosphate | cytosol | 2.3.1.51 | 0000000.0.peg.1462 [g20] or 0000000.0.peg.342 [g21] | -
CDP-diacylglycerol synthetase (n-C18:1) | CTP + H+ + 1,2-dioctadec-11-enoyl-sn-glycerol 3-phosphate -> CDP-1,2-dioctadec-11-enoylglycerol + Diphosphate | cytosol | 2.7.7.41 | 0000000.0.peg.1557 [g136] | -
Phosphatidylglycerol synthase (n-C18:1) | CDP-1,2-dioctadec-11-enoylglycerol + Glycerol 3-phosphate -> CMP + H+ + Phosphatidylglycerophosphate (dioctadec-11-enoyl, n-C18:1) | cytosol | 2.7.8.5 | 0000000.0.peg.1450 [g342] or 0000000.0.peg.888 [g343] | -
Glycerophosphodiester phosphodiesterase (Glycerophosphocholine) | sn-Glycero-3-phosphocholine + H2O -> Choline + Glycerol 3-phosphate + H+ | cytosol | 3.1.4.46 | 0000000.0.peg.1877 [g236] | -
glycerol-3-phosphate dehydrogenase (NAD) | Glycerol 3-phosphate + NAD+ <-> Dihydroxyacetone phosphate + H+ + NADH | cytosol | 1.1.1.94 | 0000000.0.peg.341 [g196] | -
Lysophospholipase L1 (2-acylglycerophosphotidate, n-C12:0) | 1-acyl-sn-glycerol 3-phosphate(2-) + H2O -> laurate + Glycerol 3-phosphate + H+ | cytosol | 3.1.1.5 | 0000000.0.peg.573 [g283] | -
Lysophospholipase L1 (2-acylglycerophosphotidate, n-C14:0) | 1-tetradecanoyl-sn-glycerol 3-phosphate + H2O -> Glycerol 3-phosphate + H+ + tetradecanoate (n-C14:0) | cytosol | 3.1.1.5 | 0000000.0.peg.573 [g283] | -
Lysophospholipase L1 (2-acylglycerophosphotidate, n-C14:1) | 1-tetradec-7-enoyl-sn-glycerol 3-phosphate + H2O -> Glycerol 3-phosphate + H+ + tetradecenoate (n-C14:1) | cytosol | 3.1.1.5 | 0000000.0.peg.573 [g283] | -
Lysophospholipase L1 (2-acylglycerophosphotidate, n-C16:0) | 1-hexadecanoyl-sn-glycerol 3-phosphate + H2O -> Glycerol 3-phosphate + H+ + Hexadecanoate (n-C16:0) | cytosol | 3.1.1.5 | 0000000.0.peg.573 [g283] | -
Lysophospholipase L1 (2-acylglycerophosphotidate, n-C16:1) | 1-hexadec-9-enoyl-sn-glycerol 3-phosphate + H2O -> Glycerol 3-phosphate + H+ + Hexadecenoate (n-C16:1) | cytosol | 3.1.1.5 | 0000000.0.peg.573 [g283] | -
Lysophospholipase L1 (2-acylglycerophosphotidate, n-C18:0) | 1-octadecanoyl-sn-glycerol 3-phosphate + H2O -> Glycerol 3-phosphate + H+ + octadecanoate (n-C18:0) | cytosol | 3.1.1.5 | 0000000.0.peg.573 [g283] | -
Lysophospholipase L1 (2-acylglycerophosphotidate, n-C18:1) | 1-octadec-11-enoyl-sn-glycerol 3-phosphate + H2O -> Glycerol 3-phosphate + H+ + octadecenoate (n-C18:1) | cytosol | 3.1.1.5 | 0000000.0.peg.573 [g283] | -
Lysophospholipase L1 (2-acylglycerophosphoethanolamine, n-C12:0) | 1-Acyl-sn-glycero-3-phosphoethanolamine (n-C12:0) + H2O -> laurate + sn-Glycero-3-phosphoethanolamine + H+ | cytosol | 3.1.1.5 | 0000000.0.peg.573 [g283] | -
Glycerophosphodiester phosphodiesterase (Glycerophosphoethanolamine) | sn-Glycero-3-phosphoethanolamine + H2O -> etha + Glycerol 3-phosphate + H+ | cytosol | 3.1.4.46 | 0000000.0.peg.1877 [g236] | -
Lysophospholipase L1 (2-acylglycerophosphoethanolamine, n-C14:0) | 1-Acyl-sn-glycero-3-phosphoethanolamine (n-C14:0) + H2O -> sn-Glycero-3-phosphoethanolamine + H+ + tetradecanoate (n-C14:0) | cytosol | 3.1.1.5 | 0000000.0.peg.573 [g283] | -
Lysophospholipase L1 (2-acylglycerophosphoethanolamine, n-C14:1) | 1-Acyl-sn-glycero-3-phosphoethanolamine (n-C14:1) + H2O -> sn-Glycero-3-phosphoethanolamine + H+ + tetradecenoate (n-C14:1) | cytosol | 3.1.1.5 | 0000000.0.peg.573 [g283] | -
Lysophospholipase L1 (2-acylglycerophosphoethanolamine, n-C16:0) | 1-Acyl-sn-glycero-3-phosphoethanolamine (n-C16:0) + H2O -> sn-Glycero-3-phosphoethanolamine + H+ + Hexadecanoate (n-C16:0) | cytosol | 3.1.1.5 | 0000000.0.peg.573 [g283] | -
Lysophospholipase L1 (2-acylglycerophosphoethanolamine, n-C16:1) | 1-Acyl-sn-glycero-3-phosphoethanolamine (n-C16:1) + H2O -> sn-Glycero-3-phosphoethanolamine + H+ + Hexadecenoate (n-C16:1) | cytosol | 3.1.1.5 | 0000000.0.peg.573 [g283] | -
Lysophospholipase L1 (2-acylglycerophosphoethanolamine, n-C18:0) | 1-Acyl-sn-glycero-3-phosphoethanolamine (n-C18:0) + H2O -> sn-Glycero-3-phosphoethanolamine + H+ + octadecanoate (n-C18:0) | cytosol | 3.1.1.5 | 0000000.0.peg.573 [g283] | -
Lysophospholipase L1 (2-acylglycerophosphoethanolamine, n-C18:1) | 1-Acyl-sn-glycero-3-phosphoethanolamine (n-C18:1) + H2O -> sn-Glycero-3-phosphoethanolamine + H+ + octadecenoate (n-C18:1) | cytosol | 3.1.1.5 | 0000000.0.peg.573 [g283] | -
Lysophospholipase L1 (2-acylglycerophosphoglycerol, n-C12:0) | 1-Acyl-sn-glycero-3-phosphoglycerol (n-C12:0) + H2O -> laurate + Glycerophosphoglycerol + H+ | cytosol | 3.1.1.5 | 0000000.0.peg.573 [g283] | -
Glycerophosphodiester phosphodiesterase (Glycerophosphoglycerol) | Glycerophosphoglycerol + H2O -> Glycerol 3-phosphate + Glycerol + H+ | cytosol | 3.1.4.46 | 0000000.0.peg.1877 [g236] | -
Lysophospholipase L1 (2-acylglycerophosphoglycerol, n-C14:0) | 1-Acyl-sn-glycero-3-phosphoglycerol (n-C14:0) + H2O -> Glycerophosphoglycerol + H+ + tetradecanoate (n-C14:0) | cytosol | 3.1.1.5 | 0000000.0.peg.573 [g283] | -
Lysophospholipase L1 (2-acylglycerophosphoglycerol, n-C14:1) | 1-Acyl-sn-glycero-3-phosphoglycerol (n-C14:1) + H2O -> Glycerophosphoglycerol + H+ + tetradecenoate (n-C14:1) | cytosol | 3.1.1.5 | 0000000.0.peg.573 [g283] | -
Lysophospholipase L1 (2-acylglycerophosphoglycerol, n-C16:0) | 1-Acyl-sn-glycero-3-phosphoglycerol (n-C16:0) + H2O -> Glycerophosphoglycerol + H+ + Hexadecanoate (n-C16:0) | cytosol | 3.1.1.5 | 0000000.0.peg.573 [g283] | -
Lysophospholipase L1 (2-acylglycerophosphoglycerol, n-C16:1) | 1-Acyl-sn-glycero-3-phosphoglycerol (n-C16:1) + H2O -> Glycerophosphoglycerol + H+ + Hexadecenoate (n-C16:1) | cytosol | 3.1.1.5 | 0000000.0.peg.573 [g283] | -
Lysophospholipase L1 (2-acylglycerophosphoglycerol, n-C18:0) | 1-Acyl-sn-glycero-3-phosphoglycerol (n-C18:0) + H2O -> Glycerophosphoglycerol + H+ + octadecanoate (n-C18:0) | cytosol | 3.1.1.5 | 0000000.0.peg.573 [g283] | -
Lysophospholipase L1 (2-acylglycerophosphoglycerol, n-C18:1) | 1-Acyl-sn-glycero-3-phosphoglycerol (n-C18:1) + H2O -> Glycerophosphoglycerol + H+ + octadecenoate (n-C18:1) | cytosol | 3.1.1.5 | 0000000.0.peg.573 [g283] | -
Lysophospholipase L2 (2-acylglycerophosphotidate, n-C12:0) | 2-dodecanoyl-sn-glycerol 3-phosphate + H2O -> laurate + Glycerol 3-phosphate + 2 H+ | cytosol | 3.1.1.5 | 0000000.0.peg.573 [g283] | -
Lysophospholipase L2 (2-acylglycerophosphotidate, n-C14:0) | 2-tetradecanoyl-sn-glycerol 3-phosphate + H2O -> Glycerol 3-phosphate + 2 H+ + tetradecanoate (n-C14:0) | cytosol | 3.1.1.5 | 0000000.0.peg.573 [g283] | -
Lysophospholipase L2 (2-acylglycerophosphotidate, n-C14:1) | 2-tetradec-7-enoyl-sn-glycerol 3-phosphate + H2O -> Glycerol 3-phosphate + 2 H+ + tetradecenoate (n-C14:1) | cytosol | 3.1.1.5 | 0000000.0.peg.573 [g283] | -
Lysophospholipase L2 (2-acylglycerophosphotidate, n-C16:0) | 2-hexadecanoyl-sn-glycerol 3-phosphate + H2O -> Glycerol 3-phosphate + 2 H+ + Hexadecanoate (n-C16:0) | cytosol | 3.1.1.5 | 0000000.0.peg.573 [g283] | -
Lysophospholipase L2 (2-acylglycerophosphotidate, n-C16:1) | 2-hexadec-9-enoyl-sn-glycerol 3-phosphate + H2O -> Glycerol 3-phosphate + 2 H+ + Hexadecenoate (n-C16:1) | cytosol | 3.1.1.5 | 0000000.0.peg.573 [g283] | -
Lysophospholipase L2 (2-acylglycerophosphotidate, n-C18:0) | 2-octadecanoyl-sn-glycerol 3-phosphate + H2O -> Glycerol 3-phosphate + 2 H+ + octadecanoate (n-C18:0) | cytosol | 3.1.1.5 | 0000000.0.peg.573 [g283] | -
Lysophospholipase L2 (2-acylglycerophosphotidate, n-C18:1) | 2-octadec-11-enoyl-sn-glycerol 3-phosphate + H2O -> Glycerol 3-phosphate + 2 H+ + octadecenoate (n-C18:1) | cytosol | 3.1.1.5 | 0000000.0.peg.573 [g283] | -
Lysophospholipase L2 (2-acylglycerophosphoethanolamine, n-C12:0) | 2-Acyl-sn-glycero-3-phosphoethanolamine (n-C12:0) + H2O -> laurate + sn-Glycero-3-phosphoethanolamine + H+ | cytosol | 3.1.1.5 | 0000000.0.peg.573 [g283] | -
Lysophospholipase L2 (2-acylglycerophosphoethanolamine, n-C14:0) | 2-Acyl-sn-glycero-3-phosphoethanolamine (n-C14:0) + H2O -> sn-Glycero-3-phosphoethanolamine + H+ + tetradecanoate (n-C14:0) | cytosol | 3.1.1.5 | 0000000.0.peg.573 [g283] | -
Lysophospholipase L2 (2-acylglycerophosphoethanolamine, n-C14:1) | 2-Acyl-sn-glycero-3-phosphoethanolamine (n-C14:1) + H2O -> sn-Glycero-3-phosphoethanolamine + H+ + tetradecenoate (n-C14:1) | cytosol | 3.1.1.5 | 0000000.0.peg.573 [g283] | -
Lysophospholipase L2 (2-acylglycerophosphoethanolamine, n-C16:0) | 2-Acyl-sn-glycero-3-phosphoethanolamine (n-C16:0) + H2O -> sn-Glycero-3-phosphoethanolamine + H+ + Hexadecanoate (n-C16:0) | cytosol | 3.1.1.5 | 0000000.0.peg.573 [g283] | -
Lysophospholipase L2 (2-acylglycerophosphoethanolamine, n-C16:1) | 2-Acyl-sn-glycero-3-phosphoethanolamine (n-C16:1) + H2O -> sn-Glycero-3-phosphoethanolamine + H+ + Hexadecenoate (n-C16:1) | cytosol | 3.1.1.5 | 0000000.0.peg.573 [g283] | -
Lysophospholipase L2 (2-acylglycerophosphoethanolamine, n-C18:0) | 2-Acyl-sn-glycero-3-phosphoethanolamine (n-C18:0) + H2O -> sn-Glycero-3-phosphoethanolamine + H+ + octadecanoate (n-C18:0) | cytosol | 3.1.1.5 | 0000000.0.peg.573 [g283] | -
Lysophospholipase L2 (2-acylglycerophosphoethanolamine, n-C18:1) | 2-Acyl-sn-glycero-3-phosphoethanolamine (n-C18:1) + H2O -> sn-Glycero-3-phosphoethanolamine + H+ + octadecenoate (n-C18:1) | cytosol | 3.1.1.5 | 0000000.0.peg.573 [g283] | -
Lysophospholipase L2 (2-acylglycerophosphoglycerol, n-C12:0) | 2-Acyl-sn-glycero-3-phosphoglycerol (n-C12:0) + H2O -> laurate + Glycerophosphoglycerol + H+ | cytosol | 3.1.1.5 | 0000000.0.peg.573 [g283] | -
Lysophospholipase L2 (2-acylglycerophosphoglycerol, n-C14:0) | 2-Acyl-sn-glycero-3-phosphoglycerol (n-C14:0) + H2O -> Glycerophosphoglycerol + H+ + tetradecanoate (n-C14:0) | cytosol | 3.1.1.5 | 0000000.0.peg.573 [g283] | -
Lysophospholipase L2 (2-acylglycerophosphoglycerol, n-C14:1) | 2-Acyl-sn-glycero-3-phosphoglycerol (n-C14:1) + H2O -> Glycerophosphoglycerol + H+ + tetradecenoate (n-C14:1) | cytosol | 3.1.1.5 | 0000000.0.peg.573 [g283] | -
Lysophospholipase L2 (2-acylglycerophosphoglycerol, n-C16:0) | 2-Acyl-sn-glycero-3-phosphoglycerol (n-C16:0) + H2O -> Glycerophosphoglycerol + H+ + Hexadecanoate (n-C16:0) | cytosol | 3.1.1.5 | 0000000.0.peg.573 [g283] | -
Lysophospholipase L2 (2-acylglycerophosphoglycerol, n-C16:1) | 2-Acyl-sn-glycero-3-phosphoglycerol (n-C16:1) + H2O -> Glycerophosphoglycerol + H+ + Hexadecenoate (n-C16:1) | cytosol | 3.1.1.5 | 0000000.0.peg.573 [g283] | -
Lysophospholipase L2 (2-acylglycerophosphoglycerol, n-C18:0) | 2-Acyl-sn-glycero-3-phosphoglycerol (n-C18:0) + H2O -> Glycerophosphoglycerol + H+ + octadecanoate (n-C18:0) | cytosol | 3.1.1.5 | 0000000.0.peg.573 [g283] | -
Lysophospholipase L2 (2-acylglycerophosphoglycerol, n-C18:1) | 2-Acyl-sn-glycero-3-phosphoglycerol (n-C18:1) + H2O -> Glycerophosphoglycerol + H+ + octadecenoate (n-C18:1) | cytosol | 3.1.1.5 | 0000000.0.peg.573 [g283] | -

Genes: 0000000.0.peg.1462, 0000000.0.peg.342, 0000000.0.peg.1557, 0000000.0.peg.341, 0000000.0.peg.1877, 0000000.0.peg.573, 0000000.0.peg.1450, 0000000.0.peg.888